One subsystem of 1950481.0 (lanl/friendlyNets), a genome-scale metabolic model of Bacteroidales bacterium UBA3300: 12 reactions and 12 genes.
The model file names no subsystems; reactions are grouped by the subsystem or pathway that their identifiers have in BiGG, VMH, KEGG or MetaCyc, so a group may be only a fragment of its pathway.

- 2-Oxoglutarate + L-histidinol-phosphate ⇌ imidazole acetol-phosphate + L-Glutamate in the cytosol. 5-Amino-2-oxopentanoate:2-oxoglutarate aminotransferase (EC 2.6.1.9), encoded by MDA3823002.1.
- L-Glutamate + 5-Formiminotetrahydrofolate ⇌ Tetrahydrofolate + N-Formimino-L-glutamate in the cytosol. 5-Formiminotetrahydrofolate:L-glutamate N-formiminotransferase (EC 2.1.2.5), encoded by MDA3821467.1 or MDA3821467.1.
- ATP + PRPP → Phosphoribosyl-ATP + PPi + H+ in the cytosol. 1-(5-phospho-D-ribosyl)-ATP:diphosphate phospho-alpha-D-ribosyl-transferase (EC 2.4.2.17), encoded by MDA3823000.1.
- H2O + L-histidinol-phosphate → L-Histidinol + Phosphate in the cytosol. L-Histidinol-phosphate phosphohydrolase (EC 3.1.3.15), encoded by MDA3821392.1.
- NAD + L-Histidinol ⇌ L-Histidinal + NADH + H+ in the cytosol. L-Histidinol:NAD+ oxidoreductase (EC 1.1.1.23), encoded by MDA3822472.1 or MDA3823001.1.
- H2O + NAD + L-Histidinal → NADH + 2 H+ + L-Histidine in the cytosol. L-Histidinal:NAD+ oxidoreductase (EC 1.1.1.23), encoded by MDA3822472.1 or MDA3823001.1.
- L-Histidine → Urocanate + NH3 in the cytosol. L-histidine ammonia-lyase (urocanate-forming) (EC 4.3.1.3), encoded by MDA3822280.1.
- H+ + 4-Imidazolone-5-propanoate ⇌ H2O + Urocanate in the cytosol. 4,5-Dihydro-4-oxo-5-imidazolepropanoate hydro-lyase (EC 4.2.1.49), encoded by MDA3822622.1 or MDA3823828.1.
- phosphoribosylformiminoaicar-phosphate + H+ ⇌ phosphoribulosylformimino-AICAR-phosphate in the cytosol. N-(5'-Phospho-D-ribosylformimino)-5-amino-1- (5''-phospho-D-ribosyl)-4-imidazolecarboxamide ketol-isomerase (EC 5.3.1.16), encoded by MDA3821391.1.
- 4-Imidazolone-5-propanoate + H2O + H+ → N-Formimino-L-glutamate in the cytosol. 4-imidazolone-5-propanoate amidohydrolase (EC 3.5.2.7), encoded by MDA3821468.1.
- Imidazole acetaldehyde + H2O + NAD → 4-Imidazoleacetate + NADH + 2 H+ in the cytosol. Imidazole acetaldehyde:NAD+ oxidoreductase (EC 1.2.1.3), encoded by MDA3824290.1.
- D-erythro-imidazol-glycerol-phosphate → H2O + imidazole acetol-phosphate in the cytosol. D-erythro-1-(Imidazol-4-yl)glycerol 3-phosphate hydro-lyase (EC 4.2.1.19), encoded by MDA3821392.1.

Subsystem: Histidine metabolism